One subsystem of 1382920.3 (emmamglass/PATHGENN), a genome-scale metabolic model of Helicobacter pylori oki102: 5 reactions and 5 genes.
The model file names no subsystems; reactions are grouped by the subsystem or pathway that their identifiers have in BiGG, VMH, KEGG or MetaCyc, so a group may be only a fragment of its pathway.
Identifiers like hpyb:HPOKI102_06560 are KEGG genes, often of other species, which seem to stand in for this genome's matching genes.

- Carbamate + ATP <=> ADP + Carbamoylphosphate in the cytosol. ATP:carbamate phosphotransferase (EC 2.7.2.2), encoded by hpyb:HPOKI102_06560 or hpyb:HPOKI102_04805 or haxi:HAALTHF_04080n.
- Ethylnitronate + FMNH2 + O2 + H+ <=> FMN + H2O + Acetaldehyde + Nitrite in the cytosol. ethylnitronate:oxygen 2-oxidoreductase (nitrite-forming) (EC 1.13.12.16), encoded by hpp:HPP12_0782.
- Nitrite + 3 NADH + 4 H+ => NH4OH + H2O + 3 NAD in the cytosol. ammonium-hydroxide:NADP+ oxidoreductase (EC 1.7.1.4), encoded by pca:Pcar_2879.
- NH3 + Nitrite => N2 + 2 H2O + H+ in the cytosol. rxn40264_c, no gene assigned.
- 2 H2O + 3 NADP + NH3 => 3 NADPH + 4 H+ + Nitrite in the cytosol. Nitrite Reductase (Nad(P)H) (EC 1.7.1.4), no gene assigned.

Genes: hpyb:HPOKI102_06560, hpyb:HPOKI102_04805, haxi:HAALTHF_04080n, pca:Pcar_2879, hpp:HPP12_0782

Subsystem: Nitrogen metabolism